model_updatedBiggDatabase (BioSystemsUM/bit-analysis): Reactions with no subsystem (part 4 of 4)
Organism: an organism or community that the file does not name
599 reactions and 294 genes.

- indole c Indole + ser L c L-Serine -> trp L c L-Tryptophan + h2o c H2O H2O in the cytosol. indole c+ser L c→h2o c+trp L c (EC 4.2.1.122, 4.2.1.20), encoded by WP_014608624.
- ser L c L-Serine + trnasecys c TRNA(SeCys) + atp c ATP C10H12N5O13P3 -> amp c AMP C10H12N5O7P + ppi c Diphosphate + sertrna sec c L-Seryl-tRNA(Sec) in the cytosol. atp c+ser L c+trnasecys c→amp c+ppi c+sertrna sec c (EC 6.1.1.11), encoded by WP_011680748.
- trnaser c TRNA(Ser) + ser L c L-Serine + atp c ATP C10H12N5O13P3 -> amp c AMP C10H12N5O7P + sertrna c L-Seryl-tRNA(Ser) + ppi c Diphosphate in the cytosol. atp c+ser L c+trnaser c→amp c+ppi c+sertrna c (EC 6.1.1.11), encoded by WP_011680748.
- ser L c L-Serine -> pyr c Pyruvate + nh4 c Ammonium in the cytosol. ser L c→nh4 c+pyr c (EC 4.3.1.15, 4.3.1.19, 4.3.1.17), encoded by WP_002949243.
- thf c 5,6,7,8-Tetrahydrofolate + ser L c L-Serine <-> gly c Glycine + mlthf c 5,10-Methylenetetrahydrofolate + h2o c H2O H2O in the cytosol. ser L c+thf c⇌gly c+h2o c+mlthf c (EC 2.1.2.1), encoded by WP_014621428 or WP_014621426.
- gly c Glycine + trnagly c TRNA(Gly) + atp c ATP C10H12N5O13P3 -> amp c AMP C10H12N5O7P + ppi c Diphosphate + glytrna c Glycyl-tRNA(Gly) in the cytosol. atp c+gly c+trnagly c→amp c+glytrna c+ppi c (EC 6.1.1.14), no gene assigned.
- accoa c Acetyl-CoA + thdp c 2,3,4,5-Tetrahydrodipicolinate + h2o c H2O H2O -> nal2a6o c N-Acetyl-L-2-amino-6-oxopimelate + coa c Coenzyme A in the cytosol. accoa c+h2o c+thdp c→coa c+nal2a6o c (EC 2.3.1.89), encoded by WP_002951996.
- uamr c UDP-N-acetylmuramate + ala L c L-Alanine + atp c ATP C10H12N5O13P3 -> pi c Phosphate + adp c ADP C10H12N5O10P2 + h c H+ + uama c UDP-N-acetylmuramoyl-L-alanine in the cytosol. ala L c+atp c+uamr c→adp c+h c+pi c+uama c (EC 6.3.2.8), encoded by WP_014607936.
- uama c UDP-N-acetylmuramoyl-L-alanine + glu D c D-Glutamate + atp c ATP C10H12N5O13P3 -> pi c Phosphate + adp c ADP C10H12N5O10P2 + h c H+ + uamag c UDP-N-acetylmuramoyl-L-alanyl-D-glutamate in the cytosol. atp c+glu D c+uama c→adp c+h c+pi c+uamag c (EC 6.3.2.9), encoded by WP_011225774.
- 26dap M c Meso-2,6-Diaminoheptanedioate + atp c ATP C10H12N5O13P3 + uamag c UDP-N-acetylmuramoyl-L-alanyl-D-glutamate -> pi c Phosphate + adp c ADP C10H12N5O10P2 + h c H+ + ugmd c UDP-N-acetylmuramoyl-L-alanyl-D-gamma-glutamyl-meso-2,6-diaminopimelate in the cytosol. 26dap M c+atp c+uamag c→adp c+h c+pi c+ugmd c (EC 6.3.2.13), encoded by WP_014621170.
- udcpp c Undecaprenyl phosphate + ugmda c UDP-N-acetylmuramoyl-L-alanyl-D-glutamyl-meso-2,6-diaminopimeloyl-D-alanyl-D-alanine -> uagmda c Undecaprenyl-diphospho-N-acetylmuramoyl-L-alanyl-D-glutamyl-meso-2,6-diaminopimeloyl-D-alanyl-D-alanine + ump c UMP C9H11N2O9P in the cytosol. udcpp c+ugmda c→uagmda c+ump c (EC 2.7.8.13), encoded by WP_011227524.
- uacgam c UDP-N-acetyl-D-glucosamine + uagmda c Undecaprenyl-diphospho-N-acetylmuramoyl-L-alanyl-D-glutamyl-meso-2,6-diaminopimeloyl-D-alanyl-D-alanine -> uaagmda c Undecaprenyl-diphospho-N-acetylmuramoyl-(N-acetylglucosamine)-L-ala-D-glu-meso-2,6-diaminopimeloyl-D-ala-D-ala + h c H+ + udp c UDP C9H11N2O12P2 in the cytosol. uacgam c+uagmda c→h c+uaagmda c+udp c (EC 2.4.1.227), encoded by WP_002946385.
- trnacys c TRNA(Cys) + atp c ATP C10H12N5O13P3 + cys L c L-Cysteine -> amp c AMP C10H12N5O7P + cystrna c L-Cysteinyl-tRNA(Cys) + ppi c Diphosphate in the cytosol. atp c+cys L c+trnacys c→amp c+cystrna c+ppi c (EC 6.1.1.15, 6.1.1.16), encoded by WP_014621037.
- cys L c L-Cysteine + h2o c H2O H2O -> pyr c Pyruvate + h2s c Hydrogen sulfide + nh4 c Ammonium in the cytosol. cys L c+h2o c→h2s c+nh4 c+pyr c (EC 4.4.1.8, 4.4.1.1, 4.4.1.28), encoded by WP_011681066 or WP_002946733 or WP_014621566.
- suchms c O-Succinyl-L-homoserine + h2s c Hydrogen sulfide -> h c H+ + hcys L c L-Homocysteine + succ c Succinate in the cytosol. h2s c+suchms c→h c+hcys L c+succ c (EC 2.5.1.48), encoded by WP_011681066 or WP_002946733 or WP_014621566.
- suchms c O-Succinyl-L-homoserine + cys L c L-Cysteine -> h c H+ + cyst L c L-Cystathionine + succ c Succinate in the cytosol. cys L c+suchms c→cyst L c+h c+succ c (EC 2.5.1.48), encoded by WP_011681066 or WP_002946733 or WP_014621566.
- cyst L c L-Cystathionine + h2o c H2O H2O -> hcys L c L-Homocysteine + pyr c Pyruvate + nh4 c Ammonium in the cytosol. cyst L c+h2o c→hcys L c+nh4 c+pyr c (EC 4.4.1.8), encoded by WP_011681066 or WP_002946733 or WP_014621566 or WP_011680761.
- cyst L c L-Cystathionine + h2o c H2O H2O -> 2obut c 2-Oxobutanoate + cys L c L-Cysteine + nh4 c Ammonium in the cytosol. cyst L c+h2o c→2obut c+cys L c+nh4 c (EC 4.4.1.1), encoded by WP_011681066 or WP_002946733 or WP_014621566.
- acser c O-Acetyl-L-serine + tsul c Thiosulfate -> ac c Acetate + scys L c S-Sulfo-L-cysteine in the cytosol. acser c+tsul c→ac c+scys L c (EC 2.5.1.47), encoded by WP_014621180 or WP_011225850.
- adp c ADP C10H12N5O10P2 + ib p c Isobutyryl phosphate -> 2mpa c 2 methylpropanoic acid + atp c ATP C10H12N5O13P3 in the cytosol. adp c+ib p c→atp c+2mpa c, encoded by WP_014622001.
- uri c Uridine + gtp c GTP C10H12N5O14P3 -> gdp c GDP C10H12N5O11P2 + h c H+ + ump c UMP C9H11N2O9P in the cytosol. gtp c+uri c→gdp c+h c+ump c (EC 2.7.1.48), encoded by WP_002946476.
- uri c Uridine + itp c ITP C10H11N4O14P3 -> h c H+ + idp c IDP C10H11N4O11P2 + ump c UMP C9H11N2O9P in the cytosol. itp c+uri c→h c+idp c+ump c (EC 2.7.1.48), encoded by WP_002946476.
- amp c AMP C10H12N5O7P + itp c ITP C10H11N4O14P3 <-> adp c ADP C10H12N5O10P2 + idp c IDP C10H11N4O11P2 in the cytosol. amp c+itp c⇌adp c+idp c, encoded by WP_002952136.
- uri c Uridine + atp c ATP C10H12N5O13P3 -> adp c ADP C10H12N5O10P2 + h c H+ + ump c UMP C9H11N2O9P in the cytosol. atp c+uri c→adp c+h c+ump c (EC 2.7.1.48, 2.7.1.213), encoded by WP_002946476.
- r5p c Alpha-D-Ribose 5-phosphate <-> ru5p D c D-Ribulose 5-phosphate in the cytosol. r5p c⇌ru5p D c (EC 5.3.1.6), encoded by WP_002950867.
- ru5p D c D-Ribulose 5-phosphate <-> xu5p D c D-Xylulose 5-phosphate in the cytosol. ru5p D c⇌xu5p D c (EC 5.1.3.1), encoded by WP_002946609.
- ura c Uracil + prpp c 5-Phospho-alpha-D-ribose 1-diphosphate -> ppi c Diphosphate + ump c UMP C9H11N2O9P in the cytosol. prpp c+ura c→ppi c+ump c (EC 2.4.2.9), encoded by WP_002946740.
- mev R c R Mevalonate C6H11O4 + atp c ATP C10H12N5O13P3 -> adp c ADP C10H12N5O10P2 + h c H+ + 5pmev c R 5 Phosphomevalonate C6H10O7P in the cytosol. atp c+mev R c→adp c+h c+5pmev c (EC 2.7.1.36), encoded by WP_014608097.
- gam1p c D-Glucosamine 1-phosphate <-> gam6p c D-Glucosamine 6-phosphate in the cytosol. gam1p c⇌gam6p c (EC 5.4.2.10), encoded by WP_011226155.
- dtmp c DTMP C10H13N2O8P + h2o c H2O H2O -> pi c Phosphate + thymd c Thymidine C10H14N2O5 in the cytosol. dtmp c+h2o c→pi c+thymd c (EC 3.1.3.5, 3.1.3.89, 3.1.3.35), encoded by WP_014608464.
- thymd c Thymidine C10H14N2O5 + gtp c GTP C10H12N5O14P3 -> gdp c GDP C10H12N5O11P2 + h c H+ + dtmp c DTMP C10H13N2O8P in the cytosol. gtp c+thymd c→dtmp c+gdp c+h c, encoded by WP_011225787.
- thymd c Thymidine C10H14N2O5 + atp c ATP C10H12N5O13P3 -> adp c ADP C10H12N5O10P2 + h c H+ + dtmp c DTMP C10H13N2O8P in the cytosol. atp c+thymd c→adp c+dtmp c+h c (EC 2.7.1.145, 2.7.1.21), encoded by WP_011225787.
- cytd c Cytidine + atp c ATP C10H12N5O13P3 -> adp c ADP C10H12N5O10P2 + h c H+ + cmp c CMP C9H12N3O8P in the cytosol. atp c+cytd c→adp c+cmp c+h c (EC 2.7.1.48, 2.7.1.213), encoded by WP_002946476.
- cytd c Cytidine + gtp c GTP C10H12N5O14P3 -> gdp c GDP C10H12N5O11P2 + h c H+ + cmp c CMP C9H12N3O8P in the cytosol. cytd c+gtp c→cmp c+gdp c+h c (EC 2.7.1.48, 2.7.1.213), encoded by WP_002946476.
- glyc3p c Glycerol 3-phosphate + ocdceap c Octadecanoyl-phosphate (n-C18:1) -> pi c Phosphate + h c H+ + 1odec11eg3p c 1-octadec-11-enoyl-sn-glycerol 3-phosphate in the cytosol. glyc3p c+ocdceap c→1odec11eg3p c+h c+pi c, encoded by WP_002950167.
- cdpdhdecg c CDP-1,2-dihexadecanoylglycerol + glyc3p c Glycerol 3-phosphate -> h c H+ + cmp c CMP C9H12N3O8P + pgp160 c Phosphatidylglycerophosphate (dihexadecanoyl, n-C16:0) in the cytosol. cdpdhdecg c+glyc3p c→cmp c+h c+pgp160 c (EC 2.7.8.5), encoded by WP_002947777.
- glyc3p c Glycerol 3-phosphate + ddcap c Dodecanoly-phosphate (n-C12:0) -> pi c Phosphate + 1ddecg3p c 1-dodecanoyl-sn-glycerol 3-phosphate + h c H+ in the cytosol. ddcap c+glyc3p c→1ddecg3p c+h c+pi c, encoded by WP_002950167.
- cdpdhdec9eg c CDP-1,2-dihexadec-9-enoylglycerol + glyc3p c Glycerol 3-phosphate -> h c H+ + cmp c CMP C9H12N3O8P + pgp161 c Phosphatidylglycerophosphate (dihexadec-9-enoyl, n-C16:1) in the cytosol. cdpdhdec9eg c+glyc3p c→cmp c+h c+pgp161 c (EC 2.7.8.5), encoded by WP_002947777.
- ocdcap c Octadecanoyl-phosphate (n-C18:0) + glyc3p c Glycerol 3-phosphate -> pi c Phosphate + 1odecg3p c 1-octadecanoyl-sn-glycerol 3-phosphate + h c H+ in the cytosol. glyc3p c+ocdcap c→1odecg3p c+h c+pi c, encoded by WP_002950167.
- glyc3p c Glycerol 3-phosphate + ttdceap c Tetradecanoyl-phosphate (n-C14:1) -> pi c Phosphate + h c H+ + 1tdec7eg3p c 1-tetradec-7-enoyl-sn-glycerol 3-phosphate in the cytosol. glyc3p c+ttdceap c→1tdec7eg3p c+h c+pi c, encoded by WP_002950167.
- glyc3p c Glycerol 3-phosphate + cdpdtdec7eg c CDP-1,2-ditetradec-7-enoylglycerol -> h c H+ + cmp c CMP C9H12N3O8P + pgp141 c Phosphatidylglycerophosphate (ditetradec-7-enoyl, n-C14:1) in the cytosol. cdpdtdec7eg c+glyc3p c→cmp c+h c+pgp141 c, encoded by WP_002947777.
- glyc3p c Glycerol 3-phosphate + hdcap c Hexadecanoyl-phosphate (n-C16:0) -> pi c Phosphate + h c H+ + 1hdecg3p c 1-hexadecanoyl-sn-glycerol 3-phosphate in the cytosol. glyc3p c+hdcap c→1hdecg3p c+h c+pi c, encoded by WP_002950167.
- cdpdtdecg c CDP-1,2-ditetradecanoylglycerol + glyc3p c Glycerol 3-phosphate -> h c H+ + cmp c CMP C9H12N3O8P + pgp140 c Phosphatidylglycerophosphate (ditetradecanoyl, n-C14:0) in the cytosol. cdpdtdecg c+glyc3p c→cmp c+h c+pgp140 c, encoded by WP_002947777.
- glyc3p c Glycerol 3-phosphate + ttdcap c Tetradecanoyl-phosphate (n-C14:0) -> pi c Phosphate + h c H+ + 1tdecg3p c 1-tetradecanoyl-sn-glycerol 3-phosphate in the cytosol. glyc3p c+ttdcap c→1tdecg3p c+h c+pi c, encoded by WP_002950167.
- glyc3p c Glycerol 3-phosphate + cdpdodec11eg c CDP-1,2-dioctadec-11-enoylglycerol -> pgp181 c Phosphatidylglycerophosphate (dioctadec-11-enoyl, n-C18:1) + h c H+ + cmp c CMP C9H12N3O8P in the cytosol. cdpdodec11eg c+glyc3p c→cmp c+h c+pgp181 c (EC 2.7.8.5), encoded by WP_002947777.
- hdceap c Hexadecanoyl-phosphate (n-C16:1) + glyc3p c Glycerol 3-phosphate -> pi c Phosphate + 1hdec9eg3p c 1-hexadec-9-enoyl-sn-glycerol 3-phosphate + h c H+ in the cytosol. glyc3p c+hdceap c→1hdec9eg3p c+h c+pi c, encoded by WP_002950167.
- glyc3p c Glycerol 3-phosphate + cdpdodecg c CDP-1,2-dioctadecanoylglycerol -> h c H+ + cmp c CMP C9H12N3O8P + pgp180 c Phosphatidylglycerophosphate (dioctadecanoyl, n-C18:0) in the cytosol. cdpdodecg c+glyc3p c→cmp c+h c+pgp180 c (EC 2.7.8.5), encoded by WP_002947777.
- pep c Phosphoenolpyruvate + h2o c H2O H2O + e4p c D-Erythrose 4-phosphate -> pi c Phosphate + 2dda7p c 2-Dehydro-3-deoxy-D-arabino-heptonate 7-phosphate in the cytosol. e4p c+h2o c+pep c→2dda7p c+pi c (EC 2.5.1.54), encoded by WP_002951880 or WP_011681613.
- 2dda7p c 2-Dehydro-3-deoxy-D-arabino-heptonate 7-phosphate -> pi c Phosphate + 3dhq c 3-Dehydroquinate in the cytosol. 2dda7p c→3dhq c+pi c (EC 4.2.3.4), encoded by WP_014621367.
- 3ig3p c C'-(3-Indolyl)-glycerol 3-phosphate -> g3p c Glyceraldehyde 3-phosphate + indole c Indole in the cytosol. 3ig3p c→g3p c+indole c (EC 4.1.2.8, 4.2.1.20), encoded by WP_014608623.
- uamr c UDP-N-acetylmuramate + LalaDgluMdapDala c L-alanine-D-glutamate-meso-2,6-diaminoheptanedioate-D-alanine + atp c ATP C10H12N5O13P3 -> pi c Phosphate + adp c ADP C10H12N5O10P2 + h c H+ + um4p c UDP-N-acetylmuramoyl-L-alanyl-D-gamma-glutamyl-meso-2,6-diaminopimelate-D-alanine in the cytosol. LalaDgluMdapDala c+atp c+uamr c→adp c+h c+pi c+um4p c, encoded by WP_014607936.
- for c Formate + thf c 5,6,7,8-Tetrahydrofolate + atp c ATP C10H12N5O13P3 -> pi c Phosphate + adp c ADP C10H12N5O10P2 + 10fthf c 10-Formyltetrahydrofolate in the cytosol. atp c+for c+thf c→10fthf c+adp c+pi c (EC 6.3.4.3), encoded by WP_014621438.
- imp c IMP C10H11N4O8P + h2o c H2O H2O -> pi c Phosphate + ins c Inosine in the cytosol. h2o c+imp c→ins c+pi c (EC 3.1.3.99, 3.1.3.5), encoded by WP_082321149.
- 0.01 12dgr LLA c 1 2 diacylglycerol lactis specific + udpg c UDPglucose -> h c H+ + udp c UDP C9H11N2O12P2 + 0.01 m12dg LLA c Monoglucosyl 1 2 diacylglycerol in the cytosol. udpg c+0.0112dgr LLA c→h c+udp c+0.01m12dg LLA c, encoded by WP_002946385.
- udpg c UDPglucose + 0.01 m12dg LLA c Monoglucosyl 1 2 diacylglycerol -> h c H+ + 0.01 d12dg LLA c Diglucosyl 1 2 diacylglycerol + udp c UDP C9H11N2O12P2 in the cytosol. udpg c+0.01m12dg LLA c→h c+udp c+0.01d12dg LLA c, encoded by WP_002946385.
- 0.01 12dgr LLA c 1 2 diacylglycerol lactis specific + 2 udpg c UDPglucose -> 2 h c H+ + 0.01 d12dg LLA c Diglucosyl 1 2 diacylglycerol + 2 udp c UDP C9H11N2O12P2 in the cytosol. 2.0udpg c+0.0112dgr LLA c→2.0h c+2.0udp c+0.01d12dg LLA c, no gene assigned.
- udpg c UDPglucose <-> udpgal c UDPgalactose in the cytosol. udpg c⇌udpgal c (EC 5.1.3.2), encoded by WP_011681394 or WP_014621668 or WP_002947383.
- udpgal c UDPgalactose -> udpgalfur c UDP-D-galacto-1,4-furanose in the cytosol. udpgal c→udpgalfur c (EC 5.4.99.9), encoded by WP_014621628.
- pran c N-(5-Phospho-D-ribosyl)anthranilate -> 2cpr5p c 1-(2-Carboxyphenylamino)-1-deoxy-D-ribulose 5-phosphate in the cytosol. pran c→2cpr5p c (EC 5.3.1.24), encoded by WP_014608625.
- prpp c 5-Phospho-alpha-D-ribose 1-diphosphate + atp c ATP C10H12N5O13P3 -> ppi c Diphosphate + prbatp c 1-(5-Phosphoribosyl)-ATP in the cytosol. atp c+prpp c→ppi c+prbatp c (EC 2.4.2.17), encoded by WP_014621713.
- skm c Shikimate + atp c ATP C10H12N5O13P3 -> adp c ADP C10H12N5O10P2 + h c H+ + skm5p c Shikimate 5-phosphate in the cytosol. atp c+skm c→adp c+h c+skm5p c (EC 2.7.1.71), encoded by WP_014621371.
- accoa c Acetyl-CoA + oaa c Oxaloacetate + h2o c H2O H2O -> h c H+ + cit c Citrate + coa c Coenzyme A in the cytosol. accoa c+h2o c+oaa c→cit c+coa c+h c (EC 2.3.3.3, 2.3.3.1, 2.3.3.16), encoded by WP_014621728.
- cit c Citrate <-> icit c Isocitrate in the cytosol. cit c⇌icit c (EC 4.2.1.3), encoded by WP_014621729.
- trnaphe c TRNA(Phe) + phe L c L-Phenylalanine + atp c ATP C10H12N5O13P3 -> amp c AMP C10H12N5O7P + phetrna c L-Phenylalanyl-tRNA(Phe) + ppi c Diphosphate in the cytosol. atp c+phe L c+trnaphe c→amp c+phetrna c+ppi c (EC 6.1.1.20), no gene assigned.
- nadph c Nicotinamide adenine dinucleotide phosphate - reduced + fol c Folate -> nadp c Nicotinamide adenine dinucleotide phosphate + dhf c 7,8-Dihydrofolate in the cytosol. nadph c+fol c→dhf c+nadp c (EC 1.5.1.3), encoded by WP_014621336.
- s7p c Sedoheptulose 7-phosphate + atp c ATP C10H12N5O13P3 -> adp c ADP C10H12N5O10P2 + h c H+ + s17bp c Sedoheptulose 1,7-bisphosphate in the cytosol. atp c+s7p c→adp c+h c+s17bp c (EC 2.7.1.11), encoded by WP_011681243.
- udcpp c Undecaprenyl phosphate + uacgam c UDP-N-acetyl-D-glucosamine -> unaga c Undecaprenyl diphospho N-acetyl-glucosamine + ump c UMP C9H11N2O9P in the cytosol. uacgam c+udcpp c→ump c+unaga c, encoded by WP_014621088.
- uacgam c UDP-N-acetyl-D-glucosamine + pep c Phosphoenolpyruvate -> pi c Phosphate + uaccg c UDP-N-acetyl-3-O-(1-carboxyvinyl)-D-glucosamine in the cytosol. pep c+uacgam c→pi c+uaccg c (EC 2.5.1.7), encoded by WP_014608612 or WP_014621667.
- accoa c Acetyl-CoA + aacoa c Acetoacetyl-CoA + h2o c H2O H2O -> h c H+ + hmgcoa c Hydroxymethylglutaryl CoA C27H39N7O20P3S + coa c Coenzyme A in the cytosol. coa c+h c+hmgcoa c←aacoa c+accoa c+h2o c (EC 2.3.3.10), encoded by WP_011680902.
- pydx5p c Pyridoxal 5'-phosphate + h2o c H2O H2O -> pi c Phosphate + pydx c Pyridoxal in the cytosol. h2o c+pydx5p c→pi c+pydx c (EC 3.1.3.74), encoded by WP_011680752.
- tag1p D c D-Tagatose-1-phosphate + atp c ATP C10H12N5O13P3 -> adp c ADP C10H12N5O10P2 + h c H+ + tagdp D c D-Tagatose 1,6-biphosphate in the cytosol. atp c+tag1p D c→adp c+h c+tagdp D c, encoded by WP_014608013.
- cellb e Cellobiose + h2o e H2O H2O -> 2 glc D e D-Glucose in the extracellular space. h2o e+cellb e→2.0glc D e (EC 3.2.1.74, 3.2.1.21), encoded by WP_167316235.
- 23dhmb c (R)-2,3-Dihydroxy-3-methylbutanoate -> 3mob c 3-Methyl-2-oxobutanoate + h2o c H2O H2O in the cytosol. 23dhmb c→3mob c+h2o c (EC 4.2.1.9), encoded by WP_011226435.
- trnaval c TRNA(Val) + val L c L-Valine + atp c ATP C10H12N5O13P3 -> amp c AMP C10H12N5O7P + valtrna c L-Valyl-tRNA(Val) + ppi c Diphosphate in the cytosol. atp c+trnaval c+val L c→amp c+ppi c+valtrna c (EC 6.1.1.9), encoded by WP_014621236 or WP_014621119.
- atp c ATP C10H12N5O13P3 + tag6p D c D-Tagatose 6-phosphate -> adp c ADP C10H12N5O10P2 + h c H+ + tagdp D c D-Tagatose 1,6-biphosphate in the cytosol. atp c+tag6p D c→adp c+h c+tagdp D c (EC 2.7.1.11, 2.7.1.144, 2.7.1.56), encoded by WP_011681243 or WP_014608013.
- 6pgg c 6-Phospho-beta-D-glucosyl-(1,4)-D-glucose + h2o c H2O H2O -> glc D c D-Glucose + g6p c D-Glucose 6-phosphate in the cytosol. h2o c+6pgg c→g6p c+glc D c, encoded by WP_167316235.
- glc D c D-Glucose + atp c ATP C10H12N5O13P3 -> adp c ADP C10H12N5O10P2 + h c H+ + g6p c D-Glucose 6-phosphate in the cytosol. atp c+glc D c→adp c+g6p c+h c (EC 2.7.1.2, 2.7.1.1), encoded by WP_011225772.
- glc bD c D-Glucose <-> glc D c D-Glucose in the cytosol. glc bD c⇌glc D c, encoded by WP_011226269.
- amp c AMP C10H12N5O7P + gtp c GTP C10H12N5O14P3 <-> adp c ADP C10H12N5O10P2 + gdp c GDP C10H12N5O11P2 in the cytosol. amp c+gtp c⇌adp c+gdp c (EC 2.7.4.4, 2.7.4.10), encoded by WP_002952136 or WP_014608537.
- hom L c L-Homoserine + atp c ATP C10H12N5O13P3 -> adp c ADP C10H12N5O10P2 + h c H+ + phom c O-Phospho-L-homoserine in the cytosol. atp c+hom L c→adp c+h c+phom c (EC 2.7.1.39), encoded by WP_011680830.
- phom c O-Phospho-L-homoserine + h2o c H2O H2O -> pi c Phosphate + thr L c L-Threonine in the cytosol. h2o c+phom c→pi c+thr L c (EC 4.2.3.1), encoded by WP_014622015.
- thr L c L-Threonine -> acald c Acetaldehyde + gly c Glycine in the cytosol. thr L c→acald c+gly c (EC 4.1.2.5, 4.1.2.48), encoded by WP_014621428 or WP_014621426.
- thr L c L-Threonine -> 2obut c 2-Oxobutanoate + nh4 c Ammonium in the cytosol. thr L c→2obut c+nh4 c (EC 4.3.1.19), encoded by WP_014622011 or WP_002949243 or WP_002950643 or WP_011226635.
- thr L c L-Threonine + atp c ATP C10H12N5O13P3 + trnathr c TRNA(Thr) -> amp c AMP C10H12N5O7P + ppi c Diphosphate + thrtrna c L-Threonyl-tRNA(Thr) in the cytosol. atp c+thr L c+trnathr c→amp c+ppi c+thrtrna c (EC 6.1.1.3), encoded by WP_002950123.
- glyc R c (R)-Glycerate + atp c ATP C10H12N5O13P3 -> adp c ADP C10H12N5O10P2 + h c H+ + 3pg c 3-Phospho-D-glycerate in the cytosol. atp c+glyc R c→3pg c+adp c+h c (EC 2.7.1.31), encoded by WP_041829027.
- 2pg c D-Glycerate 2-phosphate <-> 3pg c 3-Phospho-D-glycerate in the cytosol. 2pg c⇌3pg c (EC 5.4.2.1, 5.4.2.12, 5.4.2.11), encoded by WP_011226119 or WP_014621066.
- udcp c Undecaprenol + atp c ATP C10H12N5O13P3 -> adp c ADP C10H12N5O10P2 + h c H+ + udcpp c Undecaprenyl phosphate in the cytosol. atp c+udcp c→adp c+h c+udcpp c, encoded by WP_014621086.
- murein5px4p p Two disacharide linked murein units, pentapeptide crosslinked tetrapeptide (A2pm->D-ala) (middle of chain) + h2o p H2O H2O -> ala D p D-Alanine + murein4px4p p Two disacharide linked murein units, tetrapeptide corsslinked tetrapeptide (A2pm->D-ala) (middle of chain) in the periplasm. h2o p+murein5px4p p→ala D p+murein4px4p p (EC 3.4.16.4), encoded by WP_014621034.
- salcn6p c Salicin 6-phosphate + h2o c H2O H2O -> 2hxmp c 2 Hydroxymethyl phenol C7H8O2 + g6p c D-Glucose 6-phosphate in the cytosol. h2o c+salcn6p c→g6p c+2hxmp c (EC 3.2.1.86), encoded by WP_167316235.
- raffin c Raffinose C18H32O16 + h2o c H2O H2O -> fru c D-Fructose + melib c Melibiose C12H22O11 in the cytosol. h2o c+raffin c→fru c+melib c (EC 3.2.1.26), encoded by WP_011681618.
- fru c D-Fructose + atp c ATP C10H12N5O13P3 -> adp c ADP C10H12N5O10P2 + h c H+ + f6p c D-Fructose 6-phosphate in the cytosol. atp c+fru c→adp c+f6p c+h c (EC 2.7.1.1, 2.7.1.4), encoded by WP_014621951.
- murein5px4px4p p Three disacharide linked murein units (pentapeptide crosslinked tetrapeptide (A2pm->D-ala) tetrapeptide corsslinked tetrapeptide (A2pm->D-ala)) (middle of chain) + h2o p H2O H2O -> ala D p D-Alanine + murein4px4px4p p Three disacharide linked murein units (tetrapeptide crosslinked tetrapeptide (A2pm->D-ala) & tetrapeptide corsslinked tetrapeptide (A2pm->D-ala)) (middle of chain) in the periplasm. h2o p+murein5px4px4p p→ala D p+murein4px4px4p p (EC 3.4.16.4), encoded by WP_014621034.
- h2o c H2O H2O + acgam6p c N-Acetyl-D-glucosamine 6-phosphate -> ac c Acetate + gam6p c D-Glucosamine 6-phosphate in the cytosol. acgam6p c+h2o c→ac c+gam6p c (EC 3.5.1.25), encoded by WP_014608066.
- 4abz c 4-Aminobenzoate + 2ahhmd c 2 Amino 4 hydroxy 6 hydroxymethyl 7 8 dihydropteridine diphosphate C7H8N5O8P2 -> dhpt c Dihydropteroate + ppi c Diphosphate in the cytosol. 4abz c+2ahhmd c→dhpt c+ppi c (EC 2.5.1.15), encoded by WP_002953386.
- 0.01 12dgr LLA c 1 2 diacylglycerol lactis specific + atp c ATP C10H12N5O13P3 -> adp c ADP C10H12N5O10P2 + h c H+ + 0.01 pa LLA c Phosphatidic acid Lactis specific in the cytosol. atp c+0.0112dgr LLA c→adp c+h c+0.01pa LLA c, encoded by WP_011227008.
- h2o c H2O H2O + 5mta c 5-Methylthioadenosine -> ade c Adenine + 5mtr c 5-Methylthio-D-ribose in the cytosol. 5mta c+h2o c→5mtr c+ade c (EC 3.2.2.16, 3.2.2.9), encoded by WP_014621328.
- fmet c N Formyl L methionine C6H10NO3S + h2o c H2O H2O -> for c Formate + met L c L-Methionine in the cytosol. h2o c+fmet c→for c+met L c (EC 3.5.1.31), encoded by WP_011225356.
- trnatyr c TRNA(Tyr) + tyr L c L-Tyrosine + atp c ATP C10H12N5O13P3 -> amp c AMP C10H12N5O7P + tyrtrna c L-Tyrosyl-tRNA(Tyr) + ppi c Diphosphate in the cytosol. atp c+trnatyr c+tyr L c→amp c+ppi c+tyrtrna c (EC 6.1.1.1), encoded by WP_014608749.
- arbt6p c Arbutin 6-phosphate + h2o c H2O H2O -> hqn c Hydroquinone + g6p c D-Glucose 6-phosphate in the cytosol. arbt6p c+h2o c→g6p c+hqn c (EC 3.2.1.86), encoded by WP_167316235.
- hom L c L-Homoserine + succoa c Succinyl-CoA -> suchms c O-Succinyl-L-homoserine + coa c Coenzyme A in the cytosol. hom L c+succoa c→coa c+suchms c (EC 2.3.1.46), encoded by WP_011681256.
- h2o c H2O H2O + gtp c GTP C10H12N5O14P3 -> for c Formate + h c H+ + ahdt c 2-Amino-4-hydroxy-6-(erythro-1,2,3-trihydroxypropyl)dihydropteridine triphosphate in the cytosol. gtp c+h2o c→ahdt c+for c+h c (EC 3.5.4.16), encoded by WP_014621853.
- ahdt c 2-Amino-4-hydroxy-6-(erythro-1,2,3-trihydroxypropyl)dihydropteridine triphosphate -> pppi c Inorganic triphosphate + 6pthp c 6-Pyruvoyl-5,6,7,8-tetrahydropterin in the cytosol. ahdt c→pppi c+6pthp c (EC 4.2.3.12), encoded by WP_014621463.
- ahdt c 2-Amino-4-hydroxy-6-(erythro-1,2,3-trihydroxypropyl)dihydropteridine triphosphate + h2o c H2O H2O -> h c H+ + ppi c Diphosphate + dhpmp c Dihydroneopterin monophosphate in the cytosol. ahdt c+h2o c→dhpmp c+h c+ppi c (EC 3.6.1.67), encoded by WP_014621472 or WP_014621884.
- h2o c H2O H2O + dhpmp c Dihydroneopterin monophosphate -> pi c Phosphate + dhnpt c Dihydroneopterin in the cytosol. dhpmp c+h2o c→dhnpt c+pi c, encoded by WP_014621472 or WP_014621884.
- 5dpmev c R 5 Diphosphomevalonate C6H10O10P2 + atp c ATP C10H12N5O13P3 -> pi c Phosphate + adp c ADP C10H12N5O10P2 + co2 c CO2 CO2 + ipdp c Isopentenyl diphosphate in the cytosol. atp c+5dpmev c→adp c+co2 c+ipdp c+pi c (EC 4.1.1.33), encoded by WP_002947985.
- frdp c Farnesyl diphosphate + 8 ipdp c Isopentenyl diphosphate -> 8 ppi c Diphosphate + udcpdp c Undecaprenyl diphosphate in the cytosol. frdp c+8.0ipdp c→8.0ppi c+udcpdp c (EC 2.5.1.31), encoded by WP_002949314.
- dmpp c Dimethylallyl diphosphate + ipdp c Isopentenyl diphosphate -> grdp c Geranyl diphosphate + ppi c Diphosphate in the cytosol. dmpp c+ipdp c→grdp c+ppi c (EC 2.5.1.1), encoded by WP_011681253.
- grdp c Geranyl diphosphate + ipdp c Isopentenyl diphosphate -> ppi c Diphosphate + frdp c Farnesyl diphosphate in the cytosol. grdp c+ipdp c→frdp c+ppi c (EC 2.5.1.10), encoded by WP_011681253.
- ipdp c Isopentenyl diphosphate <-> dmpp c Dimethylallyl diphosphate in the cytosol. ipdp c⇌dmpp c (EC 5.3.3.2), encoded by WP_011680889.
- lcts c Lactose C12H22O11 + h2o c H2O H2O -> gal c D-Galactose + glc D c D-Glucose in the cytosol. h2o c+lcts c→gal c+glc D c (EC 3.2.1.108, 3.2.1.23), encoded by WP_011226267.
- gal c D-Galactose + atp c ATP C10H12N5O13P3 -> adp c ADP C10H12N5O10P2 + h c H+ + gal1p c Alpha-D-Galactose 1-phosphate in the cytosol. atp c+gal c→adp c+gal1p c+h c (EC 2.7.1.6), encoded by WP_014621783.
- gal c D-Galactose <-> a gal D c Alpha D galactose in the cytosol. gal c⇌a gal D c, encoded by WP_011226269.
- a gal D c Alpha D galactose + atp c ATP C10H12N5O13P3 -> adp c ADP C10H12N5O10P2 + h c H+ + gal1p c Alpha-D-Galactose 1-phosphate in the cytosol. atp c+a gal D c→adp c+gal1p c+h c, encoded by WP_014621783.
- gln L p L-Glutamine + h2o p H2O H2O -> nh4 p Ammonium + glu L p L-Glutamate in the periplasm. gln L p+h2o p→glu L p+nh4 p (EC 1.4.1.13, 1.4.7.1, 6.3.5.2, 6.3.5.5, 6.3.5.4, 3.5.1.38, 3.5.1.2, 4.3.3.6, 6.3.4.2), encoded by WP_041829159.
- gdp c GDP C10H12N5O11P2 + atp c ATP C10H12N5O13P3 <-> adp c ADP C10H12N5O10P2 + gtp c GTP C10H12N5O14P3 in the cytosol. atp c+gdp c⇌adp c+gtp c (EC 2.7.4.6), encoded by WP_002952136 or WP_002947909 or WP_014621699.
- dhor S c (S)-Dihydroorotate + o2 c O2 O2 -> h2o2 c Hydrogen peroxide + orot c Orotate C5H3N2O4 in the cytosol. dhor S c+o2 c→h2o2 c+orot c (EC 1.3.99.11), encoded by WP_014608411 or WP_014621544.
- glyc R c (R)-Glycerate + atp c ATP C10H12N5O13P3 -> adp c ADP C10H12N5O10P2 + h c H+ + 2pg c D-Glycerate 2-phosphate in the cytosol. atp c+glyc R c→2pg c+adp c+h c (EC 2.7.1.165, 2.7.1.31), encoded by WP_041829027.
- 2pg c D-Glycerate 2-phosphate <-> pep c Phosphoenolpyruvate + h2o c H2O H2O in the cytosol. 2pg c⇌h2o c+pep c (EC 4.2.1.11), encoded by WP_011680939.
- co2 c CO2 CO2 + pep c Phosphoenolpyruvate + h2o c H2O H2O -> pi c Phosphate + h c H+ + oaa c Oxaloacetate in the cytosol. co2 c+h2o c+pep c→h c+oaa c+pi c (EC 4.1.1.31), encoded by WP_011680994.
- glyc2p c Glycerol 2-phosphate + h2o c H2O H2O -> pi c Phosphate + glyc c Glycerol in the cytosol. glyc2p c+h2o c→glyc c+pi c (EC 3.1.3.19), encoded by WP_011681130.
- h2o p H2O H2O + asn L p L-Asparagine -> asp L p L-Aspartate + nh4 p Ammonium in the periplasm. asn L p+h2o p→asp L p+nh4 p (EC 3.5.1.38, 3.5.1.1, 3.5.5.4), encoded by WP_041829159.
- sucr_c_Sucrose C12H22O11 + h2o c H2O H2O -> fru c D-Fructose + glc D c D-Glucose in the cytosol. h2o c+sucr c→fru c+glc D c (EC 3.2.1.26, 3.2.1.20, 2.4.1.4, 2.4.1.9, 3.2.1.10, 3.2.1.48, 2.4.1.10), encoded by WP_011681618.
- fpram c 2-(Formamido)-N1-(5-phospho-D-ribosyl)acetamidine + atp c ATP C10H12N5O13P3 -> pi c Phosphate + adp c ADP C10H12N5O10P2 + 2 h c H+ + air c 5-amino-1-(5-phospho-D-ribosyl)imidazole in the cytosol. atp c+fpram c→adp c+air c+2.0h c+pi c (EC 6.3.3.1), encoded by WP_011680592.
- air c 5-amino-1-(5-phospho-D-ribosyl)imidazole + h2o c H2O H2O -> pi c Phosphate + 4ahmmp c 4-Amino-5-hydroxymethyl-2-methylpyrimidine + gcald c Glycolaldehyde + 0.5 o2 c O2 O2 in the cytosol. air c+h2o c→4ahmmp c+gcald c+0.5o2 c+pi c, encoded by WP_002945950.
- 4ahmmp c 4-Amino-5-hydroxymethyl-2-methylpyrimidine + atp c ATP C10H12N5O13P3 -> adp c ADP C10H12N5O10P2 + h c H+ + 4ampm c 4-Amino-2-methyl-5-phosphomethylpyrimidine in the cytosol. 4ahmmp c+atp c→4ampm c+adp c+h c (EC 2.7.1.49), encoded by WP_014621077.
- 4ampm c 4-Amino-2-methyl-5-phosphomethylpyrimidine + atp c ATP C10H12N5O13P3 -> adp c ADP C10H12N5O10P2 + 2mahmp c 2-Methyl-4-amino-5-hydroxymethylpyrimidine diphosphate in the cytosol. 4ampm c+atp c→2mahmp c+adp c (EC 2.7.4.7), encoded by WP_014621077.
- amp c AMP C10H12N5O7P + atp c ATP C10H12N5O13P3 <-> 2 adp c ADP C10H12N5O10P2 in the cytosol. amp c+atp c⇌2.0adp c (EC 2.7.4.3), encoded by WP_002952136.
- gal bD c Beta D-Galactose -> gal c D-Galactose in the cytosol. gal bD c→gal c (EC 5.1.3.3), encoded by WP_011226269.
- 3c2hmp c 3-Carboxy-2-hydroxy-4-methylpentanoate <-> 2ippm c 2-Isopropylmaleate + h2o c H2O H2O in the cytosol. 3c2hmp c⇌2ippm c+h2o c (EC 4.2.1.33), no gene assigned.
- atp c ATP C10H12N5O13P3 + gtp c GTP C10H12N5O14P3 -> amp c AMP C10H12N5O7P + gdptp c Guanosine 3'-diphosphate 5'-triphosphate + h c H+ in the cytosol. atp c+gtp c→amp c+gdptp c+h c (EC 2.7.6.5), encoded by WP_014621082 or WP_011681427.
- gdptp c Guanosine 3'-diphosphate 5'-triphosphate + h2o c H2O H2O -> ppi c Diphosphate + gtp c GTP C10H12N5O14P3 in the cytosol. gdptp c+h2o c→gtp c+ppi c (EC 3.1.7.2), encoded by WP_014621082.
- prfp c 1-(5-Phosphoribosyl)-5-[(5-phosphoribosylamino)methylideneamino]imidazole-4-carboxamide <-> prlp c 5-[(5-phospho-1-deoxyribulos-1-ylamino)methylideneamino]-1-(5-phosphoribosyl)imidazole-4-carboxamide in the cytosol. prfp c⇌prlp c (EC 5.3.1.16), encoded by WP_041829057 or WP_011681265.
- sbzcoa c O-Succinylbenzoyl-CoA -> dhna c 1,4-Dihydroxy-2-naphthoate + coa c Coenzyme A in the cytosol. sbzcoa c→coa c+dhna c (EC 4.1.3.36), encoded by WP_002949770.
- suc6p c Sucrose 6-phosphate + h2o c H2O H2O -> fru c D-Fructose + g6p c D-Glucose 6-phosphate in the cytosol. h2o c+suc6p c→fru c+g6p c (EC 3.2.1.26), encoded by WP_011681618.
- athr L c L-Allo-threonine -> acald c Acetaldehyde + gly c Glycine in the cytosol. athr L c→acald c+gly c, encoded by WP_014621428 or WP_014621426.
- raffin p Raffinose C18H32O16 + h2o p H2O H2O -> fru p D-Fructose + melib p Melibiose C12H22O11 in the periplasm. h2o p+raffin p→fru p+melib p (EC 3.2.1.26), encoded by WP_011681618.
- amp c AMP C10H12N5O7P + h2o c H2O H2O -> pi c Phosphate + adn c Adenosine in the cytosol. amp c+h2o c→adn c+pi c (EC 3.1.3.5), encoded by WP_082321149.
- adn c Adenosine + atp c ATP C10H12N5O13P3 -> amp c AMP C10H12N5O7P + adp c ADP C10H12N5O10P2 + h c H+ in the cytosol. adn c+atp c→adp c+amp c+h c (EC 2.7.1.20, 2.7.1.74), encoded by WP_002952136.
- adprib c ADPribose C15H21N5O14P2 + h2o c H2O H2O -> amp c AMP C10H12N5O7P + r5p c Alpha-D-Ribose 5-phosphate + 2 h c H+ in the cytosol. adprib c+h2o c→amp c+2.0h c+r5p c (EC 3.6.1.13), encoded by WP_014607832 or WP_002947978.
- gal bD p Beta D-Galactose -> gal p D-Galactose in the periplasm. gal bD p→gal p (EC 5.1.3.3), encoded by WP_011226269.
- pdip d d c Phospho-di-myo-inositol 1,1' phosphate + h2o c H2O H2O -> pi c Phosphate + dip d d c Di-myo-inositol 1,1' phosphate in the cytosol. h2o c+pdip d d c→pi c+dip d d c, encoded by WP_011681130.
- 6hmhpt c 6-hydroxymethyl dihydropterin + atp c ATP C10H12N5O13P3 -> 6hmhptpp c 6-hydroxymethyl-dihydropterin pyrophosphate + amp c AMP C10H12N5O7P + h c H+ in the cytosol. 6hmhpt c+atp c→6hmhptpp c+amp c+h c (EC 2.7.6.3), encoded by WP_011681480.
- 6hmhptpp c 6-hydroxymethyl-dihydropterin pyrophosphate + 4abz c 4-Aminobenzoate -> dhpt c Dihydropteroate + ppi c Diphosphate in the cytosol. 4abz c+6hmhptpp c→dhpt c+ppi c (EC 2.5.1.15), encoded by WP_002953386.
- 4cml c 4-Carboxymuconolactone -> h c H+ + co2 c CO2 CO2 + 5odhf2a c 5-Oxo-4,5-dihydrofuran-2-acetate in the cytosol. 4cml c→co2 c+h c+5odhf2a c (EC 4.1.1.44), encoded by WP_100262602.
- murein5p3p p Two linked disacharide pentapeptide and tripeptide murein units (uncrosslinked, middle of chain) + h2o p H2O H2O -> ala D p D-Alanine + murein4p3p p Two linked disacharide tetrapeptide and tripeptide murein units (uncrosslinked, middle of chain) in the periplasm. h2o p+murein5p3p p→ala D p+murein4p3p p (EC 3.4.16.4), encoded by WP_014621034.
- 6pgc c 6-Phospho-D-gluconate -> 2ddg6p c 2-Dehydro-3-deoxy-D-gluconate 6-phosphate + h2o c H2O H2O in the cytosol. 6pgc c→2ddg6p c+h2o c (EC 4.2.1.12), encoded by WP_011226435.
- gdp c GDP C10H12N5O11P2 + atp c ATP C10H12N5O13P3 -> amp c AMP C10H12N5O7P + ppgpp c Guanosine 3',5'-bis(diphosphate) + h c H+ in the cytosol. atp c+gdp c→amp c+h c+ppgpp c (EC 2.7.6.5), encoded by WP_014621082.
- ppgpp c Guanosine 3',5'-bis(diphosphate) + h2o c H2O H2O -> gdp c GDP C10H12N5O11P2 + ppi c Diphosphate in the cytosol. h2o c+ppgpp c→gdp c+ppi c (EC 3.1.7.2), encoded by WP_014621082.
- atp c ATP C10H12N5O13P3 + thm c Thiamin -> amp c AMP C10H12N5O7P + h c H+ + thmpp c Thiamine diphosphate in the cytosol. atp c+thm c→amp c+h c+thmpp c (EC 2.7.6.2), encoded by WP_014608709.
- dcyt c Deoxycytidine + atp c ATP C10H12N5O13P3 -> adp c ADP C10H12N5O10P2 + dcmp c DCMP C9H12N3O7P + h c H+ in the cytosol. atp c+dcyt c→adp c+dcmp c+h c (EC 2.7.1.74, 2.7.1.145, 2.7.1.213), encoded by WP_002946476.
- 2oph c 2-Octaprenylphenol + 0.5 o2 c O2 O2 -> 2ohph c 2-Octaprenyl-6-hydroxyphenol in the cytosol. 2oph c+0.5o2 c→2ohph c, encoded by WP_014621608.
- murein5p5p p Two linked disacharide pentapeptide murein units (uncrosslinked, middle of chain) + h2o p H2O H2O -> ala D p D-Alanine + murein5p4p p Two linked disacharide pentapeptide and tetrapeptide murein units (uncrosslinked, middle of chain) in the periplasm. h2o p+murein5p5p p→ala D p+murein5p4p p (EC 3.4.16.4), encoded by WP_014621034.
- murein5p4p p Two linked disacharide pentapeptide and tetrapeptide murein units (uncrosslinked, middle of chain) + h2o p H2O H2O -> ala D p D-Alanine + murein4p4p p Two linked disacharide tetrapeptide murein units (uncrosslinked, middle of chain) in the periplasm. h2o p+murein5p4p p→ala D p+murein4p4p p (EC 3.4.16.4), encoded by WP_014621034.
- adp c ADP C10H12N5O10P2 + ppap c Propanoyl phosphate <-> ppa c Propionate (n-C3:0) + atp c ATP C10H12N5O13P3 in the cytosol. adp c+ppap c⇌atp c+ppa c (EC 2.7.2.15), encoded by WP_014622001.
- 5fothf c 5 Formyltetrahydrofolate + atp c ATP C10H12N5O13P3 -> pi c Phosphate + adp c ADP C10H12N5O10P2 + methf c 5,10-Methenyltetrahydrofolate in the cytosol. atp c+5fothf c→adp c+methf c+pi c, encoded by WP_014621995.
- pnto R c (R)-Pantothenate + atp c ATP C10H12N5O13P3 -> adp c ADP C10H12N5O10P2 + h c H+ + 4ppan c D-4'-Phosphopantothenate in the cytosol. atp c+pnto R c→4ppan c+adp c+h c (EC 2.7.1.33), encoded by WP_002950487.
- 23dhmp c (R)-2,3-Dihydroxy-3-methylpentanoate -> 3mop c (S)-3-Methyl-2-oxopentanoate + h2o c H2O H2O in the cytosol. 23dhmp c→3mop c+h2o c (EC 4.2.1.9), encoded by WP_011226435.
- glc aD c Alpha D-glucose <-> glc bD c D-Glucose in the cytosol. glc aD c⇌glc bD c (EC 5.1.3.3), encoded by WP_011226269.
- lipoate c Lipoate + atp c ATP C10H12N5O13P3 -> ppi c Diphosphate + lipoamp c Lipoyl-AMP in the cytosol. atp c+lipoate c→lipoamp c+ppi c (EC 6.3.1.20, 2.7.7.63), encoded by WP_014621575.
- lipoamp c Lipoyl-AMP -> amp c AMP C10H12N5O7P + lipopb c Lipoate (protein bound) in the cytosol. lipoamp c→amp c+lipopb c, encoded by WP_014621575.
- h2o c H2O H2O + mi1p D c 1D-myo-Inositol 1-phosphate -> pi c Phosphate + inost c Myo-Inositol in the cytosol. h2o c+mi1p D c→inost c+pi c (EC 3.1.3.25), encoded by WP_011681130.
- 14glucan c 1,4-alpha-D-glucan -> malthx c Maltohexaose in the cytosol. 14glucan c→malthx c, encoded by WP_011681482.
- ribflv c Riboflavin C17H20N4O6 + atp c ATP C10H12N5O13P3 -> adp c ADP C10H12N5O10P2 + h c H+ + fmn c FMN C17H19N4O9P in the cytosol. atp c+ribflv c→adp c+fmn c+h c (EC 2.7.1.26), encoded by WP_011681127.
- f1p c D-Fructose 1-phosphate + atp c ATP C10H12N5O13P3 -> adp c ADP C10H12N5O10P2 + h c H+ + fdp c D-Fructose 1,6-bisphosphate in the cytosol. atp c+f1p c→adp c+fdp c+h c (EC 2.7.1.56), encoded by WP_014608013.